AGORA2 Escherichia coli EC4437: Cholesterol metabolism
Organism: Escherichia coli EC4437
5 reactions and 6 genes.

1. Dimethylallyltranstransferase (DMATT), EC 2.5.1.1
   Dimethylallyl diphosphate + Isopentenyl diphosphate → Geranyl diphosphate + Diphosphate  (cytosol)
   Genes: (ECEC4437_RS22110 or WP_000347215.1) and unknown genes and (ECEC4437_RS05805 or WP_001047341.1)

2. Geranyltranstransferase (GRTT), EC 2.5.1.10
   Geranyl diphosphate + Isopentenyl diphosphate → Farnesyl diphosphate + Diphosphate  (cytosol)
   Genes: ((ECEC4437_RS22110 or WP_000347215.1) and unknown gene and (WP_001047341.1 or ECEC4437_RS05805) and unknown gene) or (WP_000347215.1 or ECEC4437_RS22110)

3. Farnesyltranstransferase (FRTT), EC 2.5.1.29
   Farnesyl diphosphate + Isopentenyl diphosphate → 2-trans,6-trans,10-trans-geranylgeranyl diphosphate(3-) + Diphosphate  (cytosol)
   Genes: WP_001047341.1 or ECEC4437_RS05805

4. Farnesyltranstransferase (Trans, Trans, Cis-Geranylgeranyl Diphosphate-Generating) (FT), EC 2.5.1.-
   Farnesyl diphosphate + Isopentenyl diphosphate → Diphosphate + trans,trans,cis-Geranylgeranyl diphosphate  (cytosol)
   Genes: ECEC4437_RS23505

5. Squalene epoxidase (nad[c]) (SQLE)
   H+ + NADH + O2 + squalene → (S)-2,3-epoxysqualene + H2O + NAD+  (cytosol)
   Genes: WP_000649829.1